Pyridoxin (Vitamin B6) Biosynthesis in an organism or community that the file does not name
Subsystem of TBepi2057Balanced (celawson87/reverseEcology), a genome-scale metabolic model of an organism or community that the file does not name. It holds 3 reactions and 3 genes.

1. Pyridoxamine-5'-phosphate:oxygen oxidoreductase (deaminating) (rxn00208), EC 1.4.3.5
   H2O + O2 + Pyridoxamine phosphate => NH3 + H2O2 + Pyridoxal phosphate  (cytoplasm)
   Genes: kb|g.250088.CDS.137

2. rxn05144
   Glyceraldehyde3-phosphate + L-Glutamine + D-Ribulose5-phosphate => 2 H+ + 3 H2O + Phosphate + L-Glutamate + Pyridoxal phosphate  (cytoplasm)
   Genes: kb|g.250088.CDS.399 or kb|g.250088.CDS.400

3. Pyridoxine 5-phosphate:oxygen oxidoreductase (deaminating) (rxn00209), EC 1.4.3.5
   O2 + Pyridoxine phosphate => H2O2 + Pyridoxal phosphate  (cytoplasm)
   Genes: kb|g.250088.CDS.137